alpha-Linolenic acid metabolism in Toxoplasma gondii ME49
Subsystem of model_Tgondii_sampler (BioSystemsUM/merlinv4_paper), a genome-scale metabolic model of Toxoplasma gondii ME49. It holds 13 reactions and 11 genes.

1. (+)-7-Isojasmonic acid CoA + Acetyl-CoA <=> CoA + 3-Oxo-OPC4-CoA (R07899__in), EC 2.3.1.16
   (+)-7-Isojasmonic acid CoA + Acetyl-CoA ⇌ 3-Oxo-OPC4-CoA + CoA  (inside)
   Genes: TGME49_273740

2. (9Z,15Z)-(13S)-12,13-Epoxyoctadeca-9,11,15-trienoic acid + H2O <=> 9-Hydroxy-12-oxo-10(E),15(Z)-octadecadienoic acid (R12140__in)
   H2O + (9Z,15Z)-(13S)-12,13-Epoxyoctadeca-9,11,15-trienoic acid ⇌ 9-Hydroxy-12-oxo-10(E),15(Z)-octadecadienoic acid  (inside)

3. 3-Hydroxy-OPC4-CoA <=> trans-2-Enoyl-OPC4-CoA + H2O (R07897__in), EC 4.2.1.74, 4.2.1.17
   3-Hydroxy-OPC4-CoA ⇌ H2O + trans-2-Enoyl-OPC4-CoA  (inside)
   Genes: TGME49_242390 or TGME49_317705

4. OPC4-CoA + FAD <=> trans-2-Enoyl-OPC4-CoA + FADH2 (R07896__in), EC 1.3.3.6
   FAD + OPC4-CoA ⇌ FADH2 + trans-2-Enoyl-OPC4-CoA  (inside)
   Genes: TGME49_315480 or TGME49_247500

5. 3-Hydroxy-OPC8-CoA <=> trans-2-Enoyl-OPC8-CoA + H2O (R07889__in), EC 4.2.1.74, 4.2.1.17
   3-Hydroxy-OPC8-CoA ⇌ H2O + trans-2-Enoyl-OPC8-CoA  (inside)
   Genes: TGME49_242390 or TGME49_317705

6. OPC8-CoA + FAD <=> trans-2-Enoyl-OPC8-CoA + FADH2 (R07888__in), EC 1.3.3.6
   OPC8-CoA + FAD ⇌ trans-2-Enoyl-OPC8-CoA + FADH2  (inside)
   Genes: TGME49_315480 or TGME49_247500

7. Phosphatidylcholine + H2O <=> 2-Acyl-sn-glycero-3-phosphocholine + (9Z,12Z,15Z)-Octadecatrienoic acid (R07860__in), EC 3.1.1.32
   H2O + Phosphatidylcholine ⇌ 2-Acyl-sn-glycero-3-phosphocholine + (9Z,12Z,15Z)-Octadecatrienoic acid  (inside)
   Genes: TGME49_313600

8. Phosphatidylcholine + H2O <=> 1-Acyl-sn-glycero-3-phosphocholine + (9Z,12Z,15Z)-Octadecatrienoic acid (R07859__in), EC 3.1.1.4
   H2O + Phosphatidylcholine ⇌ (9Z,12Z,15Z)-Octadecatrienoic acid + 1-Acyl-sn-glycero-3-phosphocholine  (inside)
   Genes: TGME49_261230 or TGME49_216680 or TGME49_309210 or TGME49_255510

9. OPC4-CoA + Acetyl-CoA <=> CoA + 3-Oxo-OPC6-CoA (R07895__in), EC 2.3.1.16
   OPC4-CoA + Acetyl-CoA ⇌ CoA + 3-Oxo-OPC6-CoA  (inside)
   Genes: TGME49_273740

10. 3-Hexenal + NADH + H+ <=> 3-Hexenol + NAD+ (R10783__in), EC 1.1.1.1
   H+ + NADH + 3-Hexenal ⇌ NAD+ + 3-Hexenol  (inside)
   Genes: TGME49_311780

11. 3-Hydroxy-OPC6-CoA <=> trans-2-Enoyl-OPC6-CoA + H2O (R07893__in), EC 4.2.1.74, 4.2.1.17
   3-Hydroxy-OPC6-CoA ⇌ H2O + trans-2-Enoyl-OPC6-CoA  (inside)
   Genes: TGME49_242390 or TGME49_317705

12. OPC6-CoA + FAD <=> trans-2-Enoyl-OPC6-CoA + FADH2 (R07892__in), EC 1.3.3.6
   OPC6-CoA + FAD ⇌ trans-2-Enoyl-OPC6-CoA + FADH2  (inside)
   Genes: TGME49_315480 or TGME49_247500

13. OPC6-CoA + Acetyl-CoA <=> CoA + 3-Oxo-OPC8-CoA (R07891__in), EC 2.3.1.16
   OPC6-CoA + Acetyl-CoA ⇌ 3-Oxo-OPC8-CoA + CoA  (inside)
   Genes: TGME49_273740

Genes: TGME49_273740, TGME49_242390, TGME49_317705, TGME49_315480, TGME49_247500, TGME49_313600, TGME49_311780, TGME49_261230, TGME49_216680, TGME49_309210, TGME49_255510